Thiamine metabolism in Homo sapiens
Subsystem of blankName (saracardoso/Metabolic_Models), a genome-scale metabolic model of Homo sapiens. It holds 6 reactions and 3 genes.

1. MAR08744
   H2O + thiamin-PP -> H+ + Pi + thiamin-P  (mitochondria)
   Genes: NTPCR

2. MAR04204, EC 2.7.6.2
   ATP + thiamin -> AMP + H+ + thiamin-PP  (cytosol)
   Genes: TPK1

3. MAR04206, EC 2.7.6.2
   ATP + thiamin-PP -> ADP + thiamin-PPP  (cytosol)
   Genes: TPK1

4. MAR04207, EC 3.6.1.28
   H2O + thiamin-PPP -> H+ + Pi + thiamin-PP  (cytosol)
   Genes: THTPA

5. MAR04208, EC 3.6.1.15
   H2O + thiamin-PP -> H+ + Pi + thiamin-P  (cytosol)
   Genes: NTPCR

6. MAR08748
   H2O + thiamin-P -> Pi + thiamin  (cytosol)

Genes: TPK1, THTPA, NTPCR